Pathway: One carbon pool by folate - Wolbachia endosymbiont of Cruorifilaria tuberocauda
KEGG pathway wet00670
Organism: Wolbachia endosymbiont of Cruorifilaria tuberocauda (Prokaryotes > Bacteria > Alphaproteobacteria > Wolbachia)
The steps and any description are KEGG's general ones. This genome's genes are matched to them by orthology.
Class: Metabolism > Metabolism of cofactors and vitamins

[C1-unit interconversion, prokaryotes (module M00140, partly present)]
Step 1: Tetrahydrofolate <=> 5,10-Methylenetetrahydrofolate. 5,10-Methylenetetrahydrofolate + Glycine + H2O <=> Tetrahydrofolate + L-Serine (R00945, EC 2.1.2.1). Catalysed by glycine hydroxymethyltransferase: GOY13_00540.
Step 2: 5,10-Methylenetetrahydrofolate <=> 5,10-Methenyltetrahydrofolate. 5,10-Methylenetetrahydrofolate + NADP+ <=> 5,10-Methenyltetrahydrofolate + NADPH (R01220, EC 1.5.1.5). Catalysed by methylenetetrahydrofolate dehydrogenase (NADP+) / methenyltetrahydrofolate cyclohydrolase: folD (GOY13_00950).
Step 3: 5,10-Methenyltetrahydrofolate <=> 10-Formyltetrahydrofolate. 5,10-Methenyltetrahydrofolate + H2O <=> 10-Formyltetrahydrofolate + H+ (R01655, EC 3.5.4.9). Catalysed by methylenetetrahydrofolate dehydrogenase (NADP+) / methenyltetrahydrofolate cyclohydrolase: folD.
Step 4: 10-Formyltetrahydrofolate <=> Tetrahydrofolate. Reaction R00943. No gene is listed for this step.

[Further reactions]
- L-Methionine => S-Adenosyl-L-methionine. Orthophosphate + Diphosphate + S-Adenosyl-L-methionine <=> ATP + L-Methionine + H2O (R00177, EC 2.5.1.6). Catalysed by S-adenosylmethionine synthetase: GOY13_02205.
- Dihydrofolate <=> Tetrahydrofolate. Tetrahydrofolate + NAD+ <=> Dihydrofolate + NADH + H+ (R00936, EC 1.5.1.3). Catalysed by dihydrofolate reductase: GOY13_01665.
- Dihydrofolate <=> Tetrahydrofolate. Tetrahydrofolate + NADP+ <=> Dihydrofolate + NADPH + H+ (R00939, EC 1.5.1.3). Catalysed by dihydrofolate reductase: GOY13_01665.
- 5,10-Methylenetetrahydrofolate <=> Tetrahydrofolate. 5,10-Methylenetetrahydrofolate + dUMP + NADPH + H+ <=> Tetrahydrofolate + dTMP + NADP+ (R06613, EC 2.1.1.148). Catalysed by thymidylate synthase (FAD): GOY13_00920.
- 5,10-Methenyltetrahydrofolate => Tetrahydrofolate. 5'-Phosphoribosylglycinamide + 5,10-Methenyltetrahydrofolate + H2O <=> 5'-Phosphoribosyl-N-formylglycinamide + Tetrahydrofolate (R04326, EC 2.1.2.2). Catalysed by phosphoribosylglycinamide formyltransferase 1: GOY13_00500.
- 10-Formyltetrahydrofolate <=> Tetrahydrofolate. 10-Formyltetrahydrofolate + 5'-Phosphoribosylglycinamide <=> Tetrahydrofolate + 5'-Phosphoribosyl-N-formylglycinamide (R04325, EC 2.1.2.2). Catalysed by phosphoribosylglycinamide formyltransferase 1: GOY13_00500.
- 10-Formyltetrahydrofolate <=> Tetrahydrofolate. 10-Formyltetrahydrofolate + 1-(5'-Phosphoribosyl)-5-amino-4-imidazolecarboxamide <=> Tetrahydrofolate + 1-(5'-Phosphoribosyl)-5-formamido-4-imidazolecarboxamide (R04560, EC 2.1.2.3). Catalysed by phosphoribosylaminoimidazolecarboxamide formyltransferase / IMP cyclohydrolase: purH (GOY13_00055).
- Folate => Tetrahydrofolate. Tetrahydrofolate + 2 NAD+ <=> Folate + 2 NADH + 2 H+ (R00937, EC 1.5.1.3). Catalysed by dihydrofolate reductase: GOY13_01665.
- Folate => Tetrahydrofolate. Tetrahydrofolate + 2 NADP+ <=> Folate + 2 NADPH + 2 H+ (R00940, EC 1.5.1.3). Catalysed by dihydrofolate reductase: GOY13_01665.
- Folate <=> Dihydrofolate. Dihydrofolate + NAD+ <=> Folate + NADH + H+ (R02235, EC 1.5.1.3). Catalysed by dihydrofolate reductase: GOY13_01665.
- Folate <=> Dihydrofolate. Dihydrofolate + NADP+ <=> Folate + NADPH + H+ (R02236, EC 1.5.1.3). Catalysed by dihydrofolate reductase: GOY13_01665.

[Other genes on the map]
- lpdA (GOY13_02410): dihydrolipoyl dehydrogenase [K00382; EC 1.8.1.4]
- lpdA (GOY13_03275): dihydrolipoyl dehydrogenase [K00382; EC 1.8.1.4]
